# Biosynthesis of cofactors - Afipia carboxidovorans OM5 (Mississippi) (part 1 of 2)
KEGG pathway oca01240
Organism: Afipia carboxidovorans OM5 (Mississippi) (Prokaryotes > Bacteria > Alphaproteobacteria > Afipia)
Projected from a reference pathway through KEGG orthologs, so not all of it need apply to this organism.
Class: Pathway map

Pyrimidine ribonucleotide biosynthesis, UMP => UDP/UTP,CDP/CTP (module M00052, complete in this genome)
1) UMP <=> UDP. ATP + UMP <=> ADP + UDP (R00158, EC 2.7.4.22). Catalysed by uridylate kinase: pyrH (OCAR_5957).
2) UDP <=> UTP. ATP + UDP <=> ADP + UTP (R00156, EC 2.7.4.6). Catalysed by nucleoside-diphosphate kinase: OCAR_6346.
3) UTP => CTP. ATP + UTP + Ammonia <=> ADP + Orthophosphate + CTP (R00571, EC 6.3.4.2). Catalysed by CTP synthase: pyrG (OCAR_6300). Alternatively: ATP + UTP + L-Glutamine + H2O <=> ADP + Orthophosphate + CTP + L-Glutamate (R00573, EC 6.3.4.2). Catalysed by CTP synthase: pyrG.
4) CTP <=> CDP. ATP + CDP <=> ADP + CTP (R00570, EC 2.7.4.6). Catalysed by nucleoside-diphosphate kinase: OCAR_6346.

NAD biosynthesis, aspartate => quinolinate => NAD (module M00115, complete in this genome)
1) L-Aspartate => Iminoaspartate. L-Aspartate + Oxygen <=> Iminoaspartate + Hydrogen peroxide (R00481, EC 1.4.3.16). Catalysed by L-aspartate oxidase: nadB (OCAR_6943).
2) Iminoaspartate => Quinolinate. Quinolinate + 2 H2O + Orthophosphate <=> Iminoaspartate + Glycerone phosphate (R04292, EC 2.5.1.72). Catalysed by quinolinate synthase: nadA (OCAR_6942).
3) Quinolinate => Nicotinate D-ribonucleotide. Nicotinate D-ribonucleotide + Diphosphate + CO2 <=> Quinolinate + 5-Phospho-alpha-D-ribose 1-diphosphate (R03348, EC 2.4.2.19). Catalysed by nicotinate-nucleotide pyrophosphorylase (carboxylating): nadC (OCAR_6944).
4) Nicotinate D-ribonucleotide => Deamino-NAD+. ATP + Nicotinate D-ribonucleotide <=> Diphosphate + Deamino-NAD+ (R03005, EC 2.7.7.18). Catalysed by nicotinate-nucleotide adenylyltransferase: nadD (OCAR_4604).
5) Deamino-NAD+ => NAD+. ATP + Deamino-NAD+ + Ammonia <=> AMP + Diphosphate + NAD+ (R00189, EC 6.3.1.5). Catalysed by NAD+ synthase: OCAR_6522.

Coenzyme A biosynthesis, pantothenate => CoA (module M00120, complete in this genome)
1) Pantothenate => D-4'-Phosphopantothenate. ATP + Pantothenate <=> ADP + D-4'-Phosphopantothenate (R03018, EC 2.7.1.33). Catalysed by type I pantothenate kinase: coaA (OCAR_4401).
2) D-4'-Phosphopantothenate => (R)-4'-Phosphopantothenoyl-L-cysteine. CTP + D-4'-Phosphopantothenate + L-Cysteine <=> CMP + Diphosphate + (R)-4'-Phosphopantothenoyl-L-cysteine (R04231, EC 6.3.2.5). Catalysed by phosphopantothenoylcysteine decarboxylase / phosphopantothenate---cysteine ligase: coaBC (OCAR_4489).
3) (R)-4'-Phosphopantothenoyl-L-cysteine => Pantetheine 4'-phosphate. (R)-4'-Phosphopantothenoyl-L-cysteine <=> Pantetheine 4'-phosphate + CO2 (R03269, EC 4.1.1.36). Catalysed by phosphopantothenoylcysteine decarboxylase / phosphopantothenate---cysteine ligase: coaBC.
4) Pantetheine 4'-phosphate => Dephospho-CoA. ATP + Pantetheine 4'-phosphate <=> Diphosphate + Dephospho-CoA (R03035, EC 2.7.7.3). Catalysed by pantetheine-phosphate adenylyltransferase: coaD (OCAR_6231).
5) Dephospho-CoA => CoA. ATP + Dephospho-CoA <=> ADP + CoA (R00130, EC 2.7.1.24). Catalysed by dephospho-CoA kinase: coaE (OCAR_4387).

Biotin biosynthesis, pimeloyl-ACP/CoA => biotin (module M00123, complete in this genome)
1) Pimeloyl-[acyl-carrier protein] => 8-Amino-7-oxononanoate. Pimeloyl-[acyl-carrier protein] + L-Alanine <=> 8-Amino-7-oxononanoate + Acyl-carrier protein + CO2 (R10124, EC 2.3.1.47). Catalysed by 8-amino-7-oxononanoate synthase: OCAR_6726.
2) New starting compound: Pimeloyl-CoA => 8-Amino-7-oxononanoate. Pimeloyl-CoA + L-Alanine <=> 8-Amino-7-oxononanoate + CoA + CO2 (R03210, EC 2.3.1.47). Catalysed by 8-amino-7-oxononanoate synthase: OCAR_6726.
3) 8-Amino-7-oxononanoate => 7,8-Diaminononanoate. S-Adenosyl-L-methionine + 8-Amino-7-oxononanoate <=> S-Adenosyl-4-methylthio-2-oxobutanoate + 7,8-Diaminononanoate (R03231, EC 2.6.1.62). Catalysed by adenosylmethionine---8-amino-7-oxononanoate aminotransferase: bioA (OCAR_6728).
4) 7,8-Diaminononanoate => Dethiobiotin. ATP + 7,8-Diaminononanoate + CO2 <=> ADP + Orthophosphate + Dethiobiotin (R03182, EC 6.3.3.3). Catalysed by dethiobiotin synthetase: bioD (OCAR_6727).
5) Dethiobiotin => Biotin. Dethiobiotin + Sulfur donor + 2 S-Adenosyl-L-methionine + 2 e- + 2 H+ <=> Biotin + 2 L-Methionine + 2 5'-Deoxyadenosine (R01078, EC 2.8.1.6). Catalysed by biotin synthase: bioB (OCAR_4707).

Molybdenum cofactor biosynthesis, GTP => molybdenum cofactor (module M00880, complete in this genome)
1) GTP => (8S)-3',8-Cyclo-7,8-dihydroguanosine 5'-triphosphate. GTP + S-Adenosyl-L-methionine + Reduced acceptor <=> (8S)-3',8-Cyclo-7,8-dihydroguanosine 5'-triphosphate + 5'-Deoxyadenosine + L-Methionine + Acceptor (R09394, EC 4.1.99.22). Catalysed by GTP 3',8-cyclase: moaA (OCAR_6532).
2) (8S)-3',8-Cyclo-7,8-dihydroguanosine 5'-triphosphate => Precursor Z. (8S)-3',8-Cyclo-7,8-dihydroguanosine 5'-triphosphate + H2O <=> Precursor Z + Diphosphate (R11372, EC 4.6.1.17). Catalysed by cyclic pyranopterin monophosphate synthase: moaC (OCAR_6306).
3) Precursor Z => Molybdopterin. Precursor Z + 2 Thiocarboxy-[sulfur-carrier protein] <=> Molybdopterin + 2 Sulfur-carrier protein (R09395, EC 2.8.1.12). Catalysed by molybdopterin synthase catalytic subunit: moaE (OCAR_7210).
4) Molybdopterin => Adenylated molybdopterin. ATP + Molybdopterin <=> Diphosphate + Adenylated molybdopterin (R09726, EC 2.7.7.75). Catalysed by molybdopterin adenylyltransferase: moaB (OCAR_6976); molybdopterin adenylyltransferase: OCAR_5049.
5) Adenylated molybdopterin => Molybdoenzyme molybdenum cofactor. Adenylated molybdopterin + Molybdate <=> Molybdoenzyme molybdenum cofactor + AMP + H2O (R09735, EC 2.10.1.1). Catalysed by molybdopterin molybdotransferase: OCAR_6307, moeA (OCAR_6713), OCAR_6716, OCAR_6717.

Adenine ribonucleotide biosynthesis, IMP => ADP,ATP (module M00049, complete in this genome)
1) IMP => N6-(1,2-Dicarboxyethyl)-AMP. GTP + IMP + L-Aspartate <=> GDP + Orthophosphate + N6-(1,2-Dicarboxyethyl)-AMP (R01135, EC 6.3.4.4). Catalysed by adenylosuccinate synthase: purA (OCAR_7155).
2) N6-(1,2-Dicarboxyethyl)-AMP => AMP. N6-(1,2-Dicarboxyethyl)-AMP <=> Fumarate + AMP (R01083, EC 4.3.2.2). Catalysed by adenylosuccinate lyase: purB (OCAR_5462).
3) AMP => ADP. ATP + AMP <=> 2 ADP (R00127, EC 2.7.4.3). Catalysed by adenylate kinase: OCAR_5698.
4) ADP => ATP. ATP + NDP <=> ADP + Nucleoside triphosphate (R00331, EC 2.7.4.6). Catalysed by nucleoside-diphosphate kinase: OCAR_6346.

Lipoic acid biosynthesis, plants and bacteria, octanoyl-ACP => dihydrolipoyl-E2/H (module M00881, complete in this genome)
1) Octanoyl-[acp] => [Lipoyl-carrier protein E2]-N6-octanoyl-L-lysine. Octanoyl-[acp] + Lipoyl-carrier protein E2 <=> [Lipoyl-carrier protein E2]-N6-octanoyl-L-lysine + Acyl-carrier protein (R12427, EC 2.3.1.181). Catalysed by lipoyl(octanoyl) transferase: lipB (OCAR_5741).
2) [Lipoyl-carrier protein E2]-N6-octanoyl-L-lysine => Enzyme N6-(dihydrolipoyl)lysine. [Lipoyl-carrier protein E2]-N6-octanoyl-L-lysine + [Fe-S] cluster scaffold protein carrying a [4Fe-4S]2+ cluster + 2 S-Adenosyl-L-methionine + 2 Reduced [2Fe-2S] ferredoxin + 8 H+ <=> Enzyme N6-(dihydrolipoyl)lysine + [Fe-S] cluster scaffold protein + 2 Hydrogen sulfide + 4 Fe2+ + 2 L-Methionine + 2 5'-Deoxyadenosine + 2 Oxidized [2Fe-2S] ferredoxin (R12423, EC 2.8.1.8). Catalysed by lipoyl synthase: lipA (OCAR_6091).
3) From the substrate of step 1: Octanoyl-[acp] => [Glycine cleavage system H]-N6-octanoyl-L-lysine. Octanoyl-[acp] + Glycine cleavage system H <=> [Glycine cleavage system H]-N6-octanoyl-L-lysine + Acyl-carrier protein (R12428, EC 2.3.1.181). Catalysed by lipoyl(octanoyl) transferase: lipB.
4) [Glycine cleavage system H]-N6-octanoyl-L-lysine => Dihydrolipoylprotein. [Glycine cleavage system H]-N6-octanoyl-L-lysine + [Fe-S] cluster scaffold protein carrying a [4Fe-4S]2+ cluster + 2 S-Adenosyl-L-methionine + 2 Reduced [2Fe-2S] ferredoxin + 8 H+ <=> Dihydrolipoylprotein + [Fe-S] cluster scaffold protein + 2 Hydrogen sulfide + 4 Fe2+ + 2 L-Methionine + 2 5'-Deoxyadenosine + 2 Oxidized [2Fe-2S] ferredoxin (R12424, EC 2.8.1.8). Catalysed by lipoyl synthase: lipA.

Glutathione biosynthesis, glutamate => glutathione (module M00118, complete in this genome)
1) L-Glutamate => gamma-L-Glutamyl-L-cysteine. ATP + L-Glutamate + L-Cysteine <=> ADP + Orthophosphate + gamma-L-Glutamyl-L-cysteine (R00894, EC 6.3.2.2). Catalysed by glutamate---cysteine ligase: OCAR_4679.
2) gamma-L-Glutamyl-L-cysteine => Glutathione. ATP + gamma-L-Glutamyl-L-cysteine + Glycine <=> ADP + Orthophosphate + Glutathione (R00497, EC 6.3.2.3). Catalysed by glutathione synthase: gshB (OCAR_4407).

Heme biosynthesis, plants and bacteria, glutamate => heme (module M00121, partly present)
1) L-Glutamate => L-Glutamyl-tRNA(Glu). tRNA(Glu) + L-Glutamate + ATP <=> L-Glutamyl-tRNA(Glu) + Diphosphate + AMP (R05578, EC 6.1.1.17). Catalysed by glutamyl-tRNA synthetase: gltX (OCAR_5972).
2) L-Glutamyl-tRNA(Glu) => (S)-4-Amino-5-oxopentanoate. Reaction R04109. No gene is listed for this step.
3) (S)-4-Amino-5-oxopentanoate => 5-Aminolevulinate. Reaction R02272. No gene is listed for this step.
4) 5-Aminolevulinate => Porphobilinogen. 2 5-Aminolevulinate <=> Porphobilinogen + 2 H2O (R00036, EC 4.2.1.24). Catalysed by porphobilinogen synthase: hemB (OCAR_5855).
5) Porphobilinogen => Hydroxymethylbilane. 4 Porphobilinogen + H2O <=> Hydroxymethylbilane + 4 Ammonia (R00084, EC 2.5.1.61). Catalysed by hydroxymethylbilane synthase: hemC (OCAR_7127).
6) Hydroxymethylbilane => Uroporphyrinogen III. Hydroxymethylbilane <=> Uroporphyrinogen III + H2O (R03165, EC 4.2.1.75). Catalysed by uroporphyrinogen-III synthase: hemD (OCAR_4326).
7) Uroporphyrinogen III => Coproporphyrinogen III. Uroporphyrinogen III <=> Coproporphyrinogen III + 4 CO2 (R03197, EC 4.1.1.37). Catalysed by uroporphyrinogen decarboxylase: hemE (OCAR_7126).
8) Coproporphyrinogen III => Protoporphyrinogen IX. Coproporphyrinogen III + Oxygen <=> Protoporphyrinogen IX + 2 CO2 + 2 H2O (R03220, EC 1.3.3.3). Catalysed by coproporphyrinogen III oxidase: hemF (OCAR_7000). Alternatively: Coproporphyrinogen III + 2 S-Adenosyl-L-methionine <=> Protoporphyrinogen IX + 2 CO2 + 2 L-Methionine + 2 5'-Deoxyadenosine (R06895, EC 1.3.98.3). Catalysed by oxygen-independent coproporphyrinogen III oxidase: hemN (OCAR_5040).
9) Protoporphyrinogen IX => Protoporphyrin. Protoporphyrinogen IX + 3 Acceptor <=> Protoporphyrin + 3 Reduced acceptor (R12605, EC 1.3.99.-). Catalysed by protoporphyrinogen IX oxidase: OCAR_4384.
10) Protoporphyrin => Heme. Protoporphyrin + Fe2+ <=> Heme + 2 H+ (R00310, EC 4.98.1.1). Catalysed by protoporphyrin/coproporphyrin ferrochelatase: hemH (OCAR_4924).

Riboflavin biosynthesis, plants and bacteria, GTP => riboflavin/FMN/FAD (module M00125, partly present)
1) GTP => 2,5-Diamino-6-(5-phospho-D-ribosylamino)pyrimidin-4(3H)-one. GTP + 4 H2O <=> Formate + 2,5-Diamino-6-(5-phospho-D-ribosylamino)pyrimidin-4(3H)-one + 2 Orthophosphate (R00425, EC 3.5.4.25). Catalysed by 3,4-dihydroxy 2-butanone 4-phosphate synthase / GTP cyclohydrolase II: ribBA (OCAR_6921).
2) 2,5-Diamino-6-(5-phospho-D-ribosylamino)pyrimidin-4(3H)-one => 5-Amino-6-(5'-phosphoribosylamino)uracil. 2,5-Diamino-6-(5-phospho-D-ribosylamino)pyrimidin-4(3H)-one + H2O <=> 5-Amino-6-(5'-phosphoribosylamino)uracil + Ammonia (R03459, EC 3.5.4.26). Catalysed by diaminohydroxyphosphoribosylaminopyrimidine deaminase / 5-amino-6-(5-phosphoribosylamino)uracil reductase: ribD (OCAR_5862).
3) 5-Amino-6-(5'-phosphoribosylamino)uracil => 5-Amino-6-(5'-phospho-D-ribitylamino)uracil. 5-Amino-6-(5'-phospho-D-ribitylamino)uracil + NADP+ <=> 5-Amino-6-(5'-phosphoribosylamino)uracil + NADPH + H+ (R03458, EC 1.1.1.193). Catalysed by diaminohydroxyphosphoribosylaminopyrimidine deaminase / 5-amino-6-(5-phosphoribosylamino)uracil reductase: ribD.
4) 5-Amino-6-(5'-phospho-D-ribitylamino)uracil => 5-Amino-6-(1-D-ribitylamino)uracil. Reaction R07280. No gene is listed for this step.
5) New starting compound: D-Ribulose 5-phosphate => L-3,4-Dihydroxybutan-2-one 4-phosphate. D-Ribulose 5-phosphate <=> L-3,4-Dihydroxybutan-2-one 4-phosphate + Formate (R07281, EC 4.1.99.12). Catalysed by 3,4-dihydroxy 2-butanone 4-phosphate synthase / GTP cyclohydrolase II: ribBA.
6) 5-Amino-6-(1-D-ribitylamino)uracil + L-3,4-Dihydroxybutan-2-one 4-phosphate => 6,7-Dimethyl-8-(D-ribityl)lumazine. 5-Amino-6-(1-D-ribitylamino)uracil + L-3,4-Dihydroxybutan-2-one 4-phosphate <=> 6,7-Dimethyl-8-(D-ribityl)lumazine + 2 H2O + Orthophosphate (R04457, EC 2.5.1.78). Catalysed by 6,7-dimethyl-8-ribityllumazine synthase: ribH (OCAR_5864).
7) 6,7-Dimethyl-8-(D-ribityl)lumazine => Riboflavin. 2 6,7-Dimethyl-8-(D-ribityl)lumazine <=> Riboflavin + 5-Amino-6-(1-D-ribitylamino)uracil (R00066, EC 2.5.1.9). Catalysed by riboflavin synthase: ribE (OCAR_5863).
8) Riboflavin => FMN. ATP + Riboflavin <=> ADP + FMN (R00549, EC 2.7.1.26). Catalysed by riboflavin kinase / FMN adenylyltransferase: ribF (OCAR_7232).
9) FMN => FAD. ATP + FMN <=> Diphosphate + FAD (R00161, EC 2.7.7.2). Catalysed by riboflavin kinase / FMN adenylyltransferase: ribF.

Pimeloyl-ACP biosynthesis, BioC-BioH pathway, malonyl-ACP => pimeloyl-ACP (module M00572, partly present)
1) Malonyl-[acyl-carrier protein] => Malonyl-[acp] methyl ester. Reaction R09543. No gene is listed for this step.
2) Malonyl-[acp] methyl ester => 3-Ketoglutaryl-[acp] methyl ester. Malonyl-[acp] methyl ester + Malonyl-[acyl-carrier protein] <=> 3-Ketoglutaryl-[acp] methyl ester + CO2 + Acyl-carrier protein (R10115, EC 2.3.1.179, 2.3.1.41). Catalysed by 3-oxoacyl-[acyl-carrier-protein] synthase I: OCAR_4498; 3-oxoacyl-[acyl-carrier-protein] synthase II: fabF (OCAR_6366), fabF (OCAR_6484), OCAR_6500, OCAR_6501.
3) 3-Ketoglutaryl-[acp] methyl ester => 3-Hydroxyglutaryl-[acp] methyl ester. 3-Ketoglutaryl-[acp] methyl ester + NADPH + H+ <=> 3-Hydroxyglutaryl-[acp] methyl ester + NADP+ (R10116, EC 1.1.1.100). Catalysed by 3-oxoacyl-[acyl-carrier protein] reductase: fabG (OCAR_6369), OCAR_7097.
4) 3-Hydroxyglutaryl-[acp] methyl ester => Enoylglutaryl-[acp] methyl ester. 3-Hydroxyglutaryl-[acp] methyl ester <=> Enoylglutaryl-[acp] methyl ester + H2O (R10117, EC 4.2.1.59). Catalysed by 3-hydroxyacyl-[acyl-carrier-protein] dehydratase: fabZ (OCAR_5966), OCAR_6499.
5) Enoylglutaryl-[acp] methyl ester => Glutaryl-[acp] methyl ester. Enoylglutaryl-[acp] methyl ester + NADPH + H+ <=> Glutaryl-[acp] methyl ester + NADP+ (R10118, EC 1.3.1.10). Catalysed by enoyl-[acyl-carrier protein] reductase I: OCAR_4499, OCAR_4866, OCAR_6903.
6) Glutaryl-[acp] methyl ester => 3-Ketopimeloyl-[acp] methyl ester. Glutaryl-[acp] methyl ester + Malonyl-[acyl-carrier protein] <=> 3-Ketopimeloyl-[acp] methyl ester + CO2 + Acyl-carrier protein (R10119, EC 2.3.1.179, 2.3.1.41). Catalysed by 3-oxoacyl-[acyl-carrier-protein] synthase I: OCAR_4498; 3-oxoacyl-[acyl-carrier-protein] synthase II: fabF, OCAR_6500, OCAR_6501.
7) 3-Ketopimeloyl-[acp] methyl ester => 3-Hydroxypimeloyl-[acp] methyl ester. 3-Ketopimeloyl-[acp] methyl ester + NADPH + H+ <=> 3-Hydroxypimeloyl-[acp] methyl ester + NADP+ (R10120, EC 1.1.1.100). Catalysed by 3-oxoacyl-[acyl-carrier protein] reductase: fabG, OCAR_7097.
8) 3-Hydroxypimeloyl-[acp] methyl ester => Enoylpimeloyl-[acp] methyl ester. 3-Hydroxypimeloyl-[acp] methyl ester <=> Enoylpimeloyl-[acp] methyl ester + H2O (R10121, EC 4.2.1.59). Catalysed by 3-hydroxyacyl-[acyl-carrier-protein] dehydratase: fabZ, OCAR_6499.
9) Enoylpimeloyl-[acp] methyl ester => Pimeloyl-[acyl-carrier protein] methyl ester. Enoylpimeloyl-[acp] methyl ester + NADPH + H+ <=> Pimeloyl-[acyl-carrier protein] methyl ester + NADP+ (R10122, EC 1.3.1.10). Catalysed by enoyl-[acyl-carrier protein] reductase I: OCAR_4499, OCAR_4866, OCAR_6903.
10) Pimeloyl-[acyl-carrier protein] methyl ester => Pimeloyl-[acyl-carrier protein]. Reaction R09725. No gene is listed for this step.

Tetrahydrofolate biosynthesis, mediated by ribA and trpF, GTP => THF (module M00840, partly present)
1) GTP => 2,5-Diamino-6-(5-phospho-D-ribosylamino)pyrimidin-4(3H)-one. Reaction R00425 (ribBA), as in step 1 of module M00125.
2) 2,5-Diamino-6-(5-phospho-D-ribosylamino)pyrimidin-4(3H)-one => Dihydroneopterin phosphate. Reaction R11072. No gene is listed for this step.
3) Dihydroneopterin phosphate => 7,8-Dihydroneopterin. Reaction R04621. No gene is listed for this step.
4) 7,8-Dihydroneopterin => 6-(Hydroxymethyl)-7,8-dihydropterin. 7,8-Dihydroneopterin <=> Glycolaldehyde + 6-(Hydroxymethyl)-7,8-dihydropterin (R03504, EC 4.1.2.25). Catalysed by 7,8-dihydroneopterin aldolase/epimerase/oxygenase: folB (OCAR_6643).
5) 6-(Hydroxymethyl)-7,8-dihydropterin => 6-Hydroxymethyl-7,8-dihydropterin diphosphate. ATP + 6-(Hydroxymethyl)-7,8-dihydropterin <=> AMP + 6-Hydroxymethyl-7,8-dihydropterin diphosphate (R03503, EC 2.7.6.3). Catalysed by 2-amino-4-hydroxy-6-hydroxymethyldihydropteridine diphosphokinase: folK (OCAR_6644).
6) From the product of step 4: 6-(Hydroxymethyl)-7,8-dihydropterin => Dihydropteroate. 6-(Hydroxymethyl)-7,8-dihydropterin + 4-Aminobenzoate <=> Dihydropteroate + H2O (R03066, EC 2.5.1.15). Catalysed by dihydropteroate synthase: folP (OCAR_6642).
7) From the product of step 5: 6-Hydroxymethyl-7,8-dihydropterin diphosphate => Dihydropteroate. 6-Hydroxymethyl-7,8-dihydropterin diphosphate + 4-Aminobenzoate <=> Diphosphate + Dihydropteroate (R03067, EC 2.5.1.15). Catalysed by dihydropteroate synthase: folP.
8) Dihydropteroate => Dihydrofolate. ATP + Dihydropteroate + L-Glutamate <=> ADP + Orthophosphate + Dihydrofolate (R02237, EC 6.3.2.12, 6.3.2.17). Catalysed by dihydrofolate synthase / folylpolyglutamate synthase: OCAR_4480.
9) Dihydrofolate <=> Tetrahydrofolate. Tetrahydrofolate + NAD+ <=> Dihydrofolate + NADH + H+ (R00936, EC 1.5.1.3). Catalysed by dihydrofolate reductase: folA (OCAR_5277), OCAR_6331. Alternatively: Tetrahydrofolate + NADP+ <=> Dihydrofolate + NADPH + H+ (R00939, EC 1.5.1.3). Catalysed by dihydrofolate reductase: folA, OCAR_6331.

Ubiquinone biosynthesis, O2-independent, prokaryotes, chorismate (+ polyprenyl-PP) => ubiquinol (module M00989, partly present)
1) Chorismate <=> 4-Hydroxybenzoate. Reaction R01302. No gene is listed for this step.
2) 4-Hydroxybenzoate + all-trans-Polyprenyl diphosphate => 4-Hydroxy-3-polyprenylbenzoate. all-trans-Polyprenyl diphosphate + 4-Hydroxybenzoate <=> 4-Hydroxy-3-polyprenylbenzoate + Diphosphate (R05000, EC 2.5.1.39). Catalysed by 4-hydroxybenzoate polyprenyltransferase: ubiA (OCAR_7258).
3) 4-Hydroxy-3-polyprenylbenzoate => 2-Polyprenylphenol. 2-Polyprenylphenol + CO2 <=> 4-Hydroxy-3-polyprenylbenzoate (R04985, EC 4.1.1.98). Catalysed by 4-hydroxy-3-polyprenylbenzoate decarboxylase: OCAR_5035; flavin prenyltransferase: OCAR_6029.
4) 2-Polyprenylphenol => 2-Polyprenyl-6-hydroxyphenol. 2-Polyprenylphenol + Prephenate + Acceptor <=> 2-Polyprenyl-6-hydroxyphenol + Phenylpyruvate + CO2 + Reduced acceptor (R13439, EC 1.97.1.15). Catalysed by 2-(all-trans-polyprenyl)phenol 6-hydroxylase (prephenate) UbiU: OCAR_5037; 2-(all-trans-polyprenyl)phenol 6-hydroxylase (prephenate) UbiV: OCAR_5038.
5) 2-Polyprenyl-6-hydroxyphenol => 2-Polyprenyl-6-methoxyphenol. 2-Polyprenyl-6-hydroxyphenol + S-Adenosyl-L-methionine <=> 2-Polyprenyl-6-methoxyphenol + S-Adenosyl-L-homocysteine (R08769, EC 2.1.1.222). Catalysed by 2-polyprenyl-6-hydroxyphenyl methylase / 3-demethylubiquinone-9 3-methyltransferase: ubiG (OCAR_4093).
6) 2-Polyprenyl-6-methoxyphenol => 2-Methoxy-6-all-trans-polyprenyl-1,4-benzoquinol. 2-Polyprenyl-6-methoxyphenol + Prephenate + Acceptor <=> 2-Methoxy-6-all-trans-polyprenyl-1,4-benzoquinol + Phenylpyruvate + CO2 + Reduced acceptor (R13440, EC 1.97.1.15). Catalysed by 2-(all-trans-polyprenyl)phenol 6-hydroxylase (prephenate) UbiU: OCAR_5037; 2-(all-trans-polyprenyl)phenol 6-hydroxylase (prephenate) UbiV: OCAR_5038.
